One subsystem of KBase model GCF_000020165.1, a genome-scale metabolic model of Clostridium botulinum B str. Eklund 17B (NRP): 3 reactions and 2 genes.
The model file names no subsystems; reactions are grouped by the subsystem or pathway that their identifiers have in BiGG, VMH, KEGG or MetaCyc, so a group may be only a fragment of its pathway.

1. carbonate hydro-lyase (carbon-dioxide-forming), EC 4.2.1.1
   H+ + H2CO3 ⇌ H2O + CO2  (cytosol)
   Genes: CLL_RS19275
   KEGG R00132

2. nitric oxide, NAD(P)H2:oxygen oxidoreductase, EC 1.14.12.17
   NADH + 2 O2 + 2 NO ⇌ NAD + H+ + 2 Nitrate  (cytosol)
   Genes: CLL_RS27410
   KEGG R05724

3. nitric oxide, NADPH2:oxygen oxidoreductase, EC 1.14.12.17
   NADPH + 2 O2 + 2 NO ⇌ NADP + H+ + 2 Nitrate  (cytosol)
   Genes: CLL_RS27410
   KEGG R05725

Subsystem: Nitrogen metabolism